Lactobacillus plantarum strain Lp1610 (Tjmoutinho/Lactobacillus): Glycerophospholipid metabolism
Organism: Lactiplantibacillus plantarum
10 reactions and 10 genes.
The model file names no subsystems; reactions are grouped by the subsystem or pathway that their identifiers have in BiGG, VMH, KEGG or MetaCyc, so a group may be only a fragment of its pathway.

- H2O + Glycerophosphocholine => H+ + Glycerol-3-phosphate + Choline in the cytosol. sn-Glycero-3-phosphocholine glycerophosphohydrolase (EC 3.1.4.2, 3.1.4.46), encoded by 1590_._180_._peg_._113 or 1590_._180_._peg_._659 or 1590_._180_._peg_._769.
- O2 + Glycerol-3-phosphate => H2O2 + Glycerone-phosphate in the cytosol. sn-Glycerol-3-phosphate:oxygen 2-oxidoreductase (EC 1.1.3.21), encoded by 1590_._180_._peg_._1351.
- NADP + Glycerol-3-phosphate <=> NADPH + H+ + Glycerone-phosphate in the cytosol. sn-Glycerol-3-phosphate:NADP+ 2-oxidoreductase (EC 1.1.1.94), encoded by 1590_._180_._peg_._3015 or 1590_._180_._peg_._3015.
- NAD + Glycerol-3-phosphate <=> NADH + H+ + Glycerone-phosphate in the cytosol. sn-Glycerol-3-phosphate:NAD+ 2-oxidoreductase (EC 1.1.1.8, 1.1.1.94), encoded by 1590_._180_._peg_._3015 or 1590_._180_._peg_._3015.
- Glycerone-phosphate + Acyl-CoA <=> CoA + Acylglycerone phosphate in the cytosol. Acyl-CoA:glycerone-phosphate O-acyltransferase (EC 2.3.1.42), encoded by 1590_._180_._peg_._806.
- H2O + Glycerophosphoethanolamine <=> H+ + Glycerol-3-phosphate + Aminoethanol in the cytosol. sn-Glycero-3-phosphoethanolamine glycerophosphohydrolase (EC 3.1.4.2, 3.1.4.46), encoded by 1590_._180_._peg_._113 or 1590_._180_._peg_._659 or 1590_._180_._peg_._769.
- CTP + Glycerol-3-phosphate <=> PPi + CDPglycerol in the cytosol. CTP:sn-glycerol-3-phosphate cytidylyltransferase (EC 2.7.7.39), encoded by 1590_._180_._peg_._1067.
- Aminoethanol <=> NH3 + Acetaldehyde in the cytosol. ethanolamine ammonia-lyase (acetaldehyde-forming) (EC 4.3.1.7), encoded by 1590_._180_._peg_._1942.
- ATP + Choline <=> ADP + H+ + Phosphocholine in the cytosol. ATP:choline phosphotransferase (EC 2.7.1.32), encoded by 1590_._180_._peg_._257.
- CTP + Phosphoethanolamine <=> PPi + CDPethanolamine in the cytosol. CTP:ethanolamine-phosphate cytidylyltransferase (EC 2.7.7.14), encoded by 1590_._180_._peg_._71.

Genes: 1590_._180_._peg_._1942, 1590_._180_._peg_._1351, 1590_._180_._peg_._3015, 1590_._180_._peg_._113, 1590_._180_._peg_._659, 1590_._180_._peg_._769, 1590_._180_._peg_._71, 1590_._180_._peg_._257, 1590_._180_._peg_._806, 1590_._180_._peg_._1067